One subsystem of ModelinRefCondition_mgdg183_9_12_15_c (bgoli/cbmpy-dev), a genome-scale metabolic model of an organism or community that the file does not name: 30 reactions.
The model file names no subsystems; reactions are grouped by the subsystem or pathway that their identifiers have in BiGG, VMH, KEGG or MetaCyc, so a group may be only a fragment of its pathway.

- 2 H+ + O2 + Octadecanoyl-ACP (n-C18_0ACP) + 2 Reduced ferredoxin → 2 H2O + cis-octadec-9-enoyl-[acyl-carrier protein] (n-C18_1) + 2 Oxidized ferredoxin in the cytosol. stearoyl-CoA desaturase (delta-9 desaturase), no gene assigned.
- cis-octadec-9-enoyl-[acyl-carrier protein] (n-C18_1) + Glycerol 3-phosphate → acyl carrier protein + 1-octadec-9-enoyl-sn-glycerol 3-phosphate in the cytosol. glycerol-3-phosphate acyltransferase (C18_1), no gene assigned.
- 1-octadec-9-enoyl-sn-glycerol 3-phosphate + cis-octadec-9-enoyl-[acyl-carrier protein] (n-C18_1) → acyl carrier protein + 1,2-dioctadec-9-enoyl-sn-glycerol 3-phosphate in the cytosol. 1-octadec-enoyl-sn-glycerol 3-phosphate O-acyltransferase (n-C18_1), no gene assigned.
- H+ + 1,2-dioctadec-9-enoyl-sn-glycerol 3-phosphate + CTP → Diphosphate + CDP-1,2-dioctadec-9-enoylglycerol in the cytosol. CDP-diacylglycerol synthetase (n-C18_1), no gene assigned.
- CDP-1,2-dioctadec-9-enoylglycerol + Glycerol 3-phosphate → H+ + CMP + Phosphatidylglycerophosphate (dioctadec-9-enoyl, n-C18_1) in the cytosol. Phosphatidylglycerol synthase (n-C18_1), no gene assigned.
- H2O + Phosphatidylglycerophosphate (dioctadec-9-enoyl, n-C18_1) → Phosphate + Phosphatidylglycerol (dioctadec-9-enoyl, n-C18_1) in the cytosol. phosphatidylglycerol phosphate phosphatase (n-C18_1), no gene assigned.
- 2 H+ + O2 + cis-octadec-9-enoyl-[acyl-carrier protein] (n-C18_1) + 2 Reduced ferredoxin → 2 H2O + linoleoyl-ACP (n-C18_2ACP) + 2 Oxidized ferredoxin in the cytosol. stearoyl-CoA desaturase (delta-12 desaturase), no gene assigned.
- 2 H+ + O2 + linoleoyl-ACP (n-C18_2ACP) + 2 Reduced ferredoxin → 2 H2O + G-linolenoilACP + 2 Oxidized ferredoxin in the cytosol. stearoyl-CoA desaturase (delta-6 desaturase), no gene assigned.
- 1-octadec-6-9-12trienoyl-sn-glycerol 3-phosphate + G-linolenoilACP → acyl carrier protein + 1,2-dioctadec-6-9-12-trienoyl-sn-glycerol 3-phosphate in the cytosol. 1-octadec-enoyl-sn-glycerol 3-phosphate O-acyltransferase (n-C18_3), no gene assigned.
- H+ + 1,2-dioctadec-6-9-12-trienoyl-sn-glycerol 3-phosphate + CTP → Diphosphate + CDP-1,2-dioctadec-6-9-12-trienoylglycerol in the cytosol. CDP-diacylglycerol synthetase (n-C18_3), no gene assigned.
- CDP-1,2-dioctadec-6-9-12-trienoylglycerol + Glycerol 3-phosphate → H+ + CMP + Phosphatidylglycerophosphate (dioctadec-6-9-12-trienoyl, n-C18_3) in the cytosol. Phosphatidylglycerol synthase (n-C18_3), no gene assigned.
- H2O + Phosphatidylglycerophosphate (dioctadec-6-9-12-trienoyl, n-C18_3) → Phosphate + Phosphatidylglycerol (dioctadec-6-9-12-trienoyl, n-C18_3) in the cytosol. phosphatidylglycerol phosphate phosphatase (n-C18_3), no gene assigned.
- G-linolenoilACP + Glycerol 3-phosphate → acyl carrier protein + 1-octadec-6-9-12trienoyl-sn-glycerol 3-phosphate in the cytosol. glycerol-3-phosphate acyltransferase (C18_4), no gene assigned.
- 1-octadec-9-12-dienoyl-sn-glycerol 3-phosphate + linoleoyl-ACP (n-C18_2ACP) → acyl carrier protein + 1,2-dioctadec-9-12-dienoyl-sn-glycerol 3-phosphate in the cytosol. 1-octadec-enoyl-sn-glycerol 3-phosphate O-acyltransferase (n-C18_2), no gene assigned.
- H+ + 1,2-dioctadec-9-12-dienoyl-sn-glycerol 3-phosphate + CTP → Diphosphate + CDP-1,2-dioctadec-9-12-dienoylglycerol in the cytosol. CDP-diacylglycerol synthetase (n-C18_2), no gene assigned.
- CDP-1,2-dioctadec-9-12-dienoylglycerol + Glycerol 3-phosphate → H+ + CMP + Phosphatidylglycerophosphate (dioctadec-9-12-dienoyl, n-C18_2) in the cytosol. Phosphatidylglycerol synthase (n-C18_2), no gene assigned.
- H2O + Phosphatidylglycerophosphate (dioctadec-9-12-dienoyl, n-C18_2) → Phosphate + Phosphatidylglycerol (dioctadec-9-12-dienoyl, n-C18_2) in the cytosol. phosphatidylglycerol phosphate phosphatase (n-C18_2), no gene assigned.
- 2 H+ + O2 + linoleoyl-ACP (n-C18_2ACP) + 2 Reduced ferredoxin → 2 H2O + 2 Oxidized ferredoxin + A-lineloyl-ACP (n-C18_3ACP) in the cytosol. stearoyl-CoA desaturase (delta-15 desaturase), no gene assigned.
- A-lineloyl-ACP (n-C18_3ACP) + Glycerol 3-phosphate → acyl carrier protein + 1-octadec-9-12-15-trienoyl-sn-glycerol 3-phosphate in the cytosol. glycerol-3-phosphate acyltransferase (C18_3), no gene assigned.
- A-lineloyl-ACP (n-C18_3ACP) + 1-octadec-9-12-15-trienoyl-sn-glycerol 3-phosphate → acyl carrier protein + 1,2-dioctadec-9-12-15-trienoyl-sn-glycerol 3-phosphate in the cytosol. 1-octadec-enoyl-sn-glycerol 3-phosphate O-acyltransferase (n-C18_3), no gene assigned.
- H+ + 1,2-dioctadec-9-12-15-trienoyl-sn-glycerol 3-phosphate + CTP → Diphosphate + CDP-1,2-dioctadec-9-12-15-trienoylglycerol in the cytosol. CDP-diacylglycerol synthetase (n-C18_3), no gene assigned.
- CDP-1,2-dioctadec-9-12-15-trienoylglycerol + Glycerol 3-phosphate → H+ + CMP + Phosphatidylglycerophosphate (dioctadec-9-12-15-trienoyl, n-C18_3) in the cytosol. Phosphatidylglycerol synthase (n-C18_3), no gene assigned.
- H2O + Phosphatidylglycerophosphate (dioctadec-9-12-15-trienoyl, n-C18_3) → Phosphate + Phosphatidylglycerol (dioctadec-9-12-15-trienoyl, n-C18_3) in the cytosol. phosphatidylglycerol phosphate phosphatase (n-C18_3), no gene assigned.
- 2 H+ + O2 + 2 Reduced ferredoxin + A-lineloyl-ACP (n-C18_3ACP) → 2 H2O + OctadecatetraenoilACP + 2 Oxidized ferredoxin in the cytosol. stearoyl-CoA desaturase (delta-6 desaturase), no gene assigned.
- OctadecatetraenoilACP + Glycerol 3-phosphate → acyl carrier protein + 1-octadec-6-9-12-15-tetraenoyl-sn-glycerol 3-phosphate in the cytosol. glycerol-3-phosphate acyltransferase (C18_3), no gene assigned.
- 1-octadec-6-9-12-15-tetraenoyl-sn-glycerol 3-phosphate + OctadecatetraenoilACP → acyl carrier protein + 1,2-dioctadec-6-9-12-15-tetraenoyl-sn-glycerol 3-phosphate in the cytosol. 1-octadec-enoyl-sn-glycerol 3-phosphate O-acyltransferase (n-C18_4), no gene assigned.
- H+ + 1,2-dioctadec-6-9-12-15-tetraenoyl-sn-glycerol 3-phosphate + CTP → Diphosphate + CDP-1,2-dioctadec-6-9-12-15-tetraenoylglycerol in the cytosol. CDP-diacylglycerol synthetase (n-C18_4), no gene assigned.
- CDP-1,2-dioctadec-6-9-12-15-tetraenoylglycerol + Glycerol 3-phosphate → H+ + CMP + Phosphatidylglycerophosphate (dioctadec-6-9-12-15-tetraenoyl, n-C18_4) in the cytosol. Phosphatidylglycerol synthase (n-C18_4), no gene assigned.
- H2O + Phosphatidylglycerophosphate (dioctadec-6-9-12-15-tetraenoyl, n-C18_4) → Phosphate + Phosphatidylglycerol (dioctadec-6-9-12-15-tetraenoyl, n-C18_4) in the cytosol. phosphatidylglycerol phosphate phosphatase (n-C18_4), no gene assigned.
- linoleoyl-ACP (n-C18_2ACP) + Glycerol 3-phosphate → acyl carrier protein + 1-octadec-9-12-dienoyl-sn-glycerol 3-phosphate in the cytosol. glycerol-3-phosphate acyltransferase (C18_2), no gene assigned.

Subsystem: Fatty acid biosynthesis